CS_bin_22_pep (JianfengLiu1/Biohydrogen_GEMs_iMeta): Pentose phosphate pathway
Organism: an organism or community that the file does not name
11 reactions and 4 genes.
The model file names no subsystems; reactions are grouped by the subsystem or pathway that their identifiers have in BiGG, VMH, KEGG or MetaCyc, so a group may be only a fragment of its pathway.

1. Ribose-5-phosphate isomerase, EC 5.3.1.6
   Alpha-D-Ribose 5-phosphate <=> D-Ribulose 5-phosphate  (cytosol)
   Genes: CS_bin_22_GM000250

2. Ribulose 5-Phosphate 3-Epimerase
   2 D-Ribulose 5-phosphate <=> 2 D-Xylulose 5-phosphate  (cytosol)

3. Transketolase, EC 2.2.1.1
   Alpha-D-Ribose 5-phosphate + D-Xylulose 5-phosphate <=> Glyceraldehyde 3-phosphate + Sedoheptulose 7-phosphate  (cytosol)
   Genes: CS_bin_22_GM000318

4. Transketolase, EC 2.2.1.1
   D-Erythrose 4-phosphate + D-Xylulose 5-phosphate <=> D-Fructose 6-phosphate + Glyceraldehyde 3-phosphate  (cytosol)
   Genes: CS_bin_22_GM000318

5. Phosphofructokinase (s7p), EC 2.7.1.11
   ATP + Sedoheptulose 7-phosphate => ADP + H+ + Sedoheptulose 1,7-bisphosphate  (cytosol)
   Genes: CS_bin_22_GM000578

6. Sedoheptulose 1,7-bisphosphate D-glyceraldehyde-3-phosphate-lyase, EC 4.1.2.13
   Sedoheptulose 1,7-bisphosphate <=> Dihydroxyacetone phosphate + D-Erythrose 4-phosphate  (cytosol)
   Genes: CS_bin_22_GM000366

7. Sedoheptulose-bisphosphatase, EC 3.1.3.11, 3.1.3.37
   H2O + Sedoheptulose 1,7-bisphosphate => Phosphate + Sedoheptulose 7-phosphate  (cytosol)

8. Glucose 6-Phosphate Dehydrogenase
   3 D-Glucose 6-phosphate + 3 NADP+ => 3 6-phospho-D-glucono-1,5-lactone + 3 H+ + 3 NADPH  (cytosol)

9. 6-Phosphogluconolactonase
   3 6-phospho-D-glucono-1,5-lactone + 3 H2O => 3 6-Phospho-D-gluconate + 3 H+  (cytosol)

10. Phosphogluconate Dehydrogenase
   3 6-Phospho-D-gluconate + 3 NADP+ => 3 CO2 + 3 NADPH + 3 D-Ribulose 5-phosphate  (cytosol)

11. Phosphogluconate dehydrogenase, EC 1.1.1.351, 1.1.1.44
   6-Phospho-D-gluconate + NADP+ => CO2 + NADPH + D-Ribulose 5-phosphate  (cytosol)